One subsystem of HOT1A3_2OrMore_nogap_model_SEED_model (wosnat/HOT1A3-model), a genome-scale metabolic model of an organism or community that the file does not name: 8 reactions and 12 genes.
The model file names no subsystems; reactions are grouped by the subsystem or pathway that their identifiers have in BiGG, VMH, KEGG or MetaCyc, so a group may be only a fragment of its pathway.

1. ATP propanoate phosphotransferase, EC 2.7.2.1, 2.7.2.15
   ATP + Propionate <=> ADP + Propionyl phosphate  (cytosol_0)
   Genes: ACZ81_RS07130

2. propanoyl CoA phosphate propanoyltransferase, EC 2.3.1.-, 2.3.1.222, 2.3.1.8
   Phosphate + Propionyl-CoA <=> CoA + Propionyl phosphate  (cytosol_0)
   Genes: ACZ81_RS07135

3. 2S 3R 3 hydroxybutane 1 2 3 tricarboxylate pyruvate lyase succinate forming, EC 4.1.3.30
   Methylisocitrate <=> Pyruvate + Succinate  (cytosol_0)
   Genes: ACZ81_RS15290

4. glycerone phosphate phosphate lyase methylglyoxal forming, EC 4.2.3.3
   Glycerone-phosphate => Phosphate + 2-Oxopropanal  (cytosol_0)
   Genes: ACZ81_RS09425 or ACZ81_RS02065

5. ATP propanoate adenylyltransferase, EC 6.2.1.1, 6.2.1.17
   ATP + Propionate => PPi + Propionyladenylate  (cytosol_0)
   Genes: ACZ81_RS16850 or ACZ81_RS07070

6. Propionyladenylate CoA propionyltransferase, EC 6.2.1.1, 6.2.1.17
   CoA + Propionyladenylate => AMP + H+ + Propionyl-CoA  (cytosol_0)
   Genes: ACZ81_RS16850 or ACZ81_RS07070

7. propanoyl CoA oxaloacetate C propanoyltransferase thioester hydrolysing 1 carboxyethyl forming, EC 2.3.3.5, 4.1.3.31
   H2O + Oxaloacetate + Propionyl-CoA => CoA + H+ + 2-Methylcitrate  (cytosol_0)
   Genes: ACZ81_RS15295

8. (2S,3R)-3-Hydroxybutane-1,2,3-tricarboxylate hydro-lyase, EC 4.2.1.99
   Methylisocitrate <=> H2O + cis-2-Methylaconitate  (cytosol_0)
   Genes: ACZ81_RS15300 or ACZ81_RS03455 or ACZ81_RS01640 or ACZ81_RS03425

Subsystem: Propanoate metabolism